Pathway: Propanoate metabolism - Candidatus Karelsulcia muelleri TETUND
KEGG pathway smue00640
Organism: Candidatus Karelsulcia muelleri TETUND (Prokaryotes > Bacteria > Bacteroidota > Karelsulcia)
The steps and any description are KEGG's general ones. This genome's genes are matched to them by orthology.
Class: Metabolism > Carbohydrate metabolism

## Reactions
Enzyme N6-(dihydrolipoyl)lysine => Enzyme N6-(lipoyl)lysine. Enzyme N6-(dihydrolipoyl)lysine + NAD+ <=> Enzyme N6-(lipoyl)lysine + NADH + H+ (R07618, EC 1.8.1.4). Catalysed by dihydrolipoyl dehydrogenase: lpdA (SMTETUND_109), lpdA (SMTETUND_188).
Succinate <=> Succinyl-CoA. ATP + Succinate + CoA <=> ADP + Orthophosphate + Succinyl-CoA (R00405, EC 6.2.1.5). Catalysed by succinyl-CoA synthetase alpha subunit: sucD (SMTETUND_161); succinyl-CoA synthetase beta subunit: sucC (SMTETUND_085).
